Cardiolipin Biosynthesis CL(10:0/i-16:0/i-16:0/23:0) (SMP0181802, PW183494)

Organism: Homo sapiens
Category: Metabolic

Summary:
Cardiolipin (CL) is an important component of the inner mitochondrial membrane where it constitutes about 20% of the total lipid composition. It is essential for the optimal function of numerous enzymes that are involved in mitochondrial energy metabolism (Wikipedia). Cardiolipin biosynthesis occurs mainly in the mitochondria, but there also exists an alternative synthesis route for CDP-diacylglycerol that takes place in the endoplasmic reticulum. This second route may supplement this pathway. All membrane-localized enzymes are coloured dark green in the image. First, dihydroxyacetone phosphate (or glycerone phosphate) from glycolysis is used by the cytosolic enzyme glycerol-3-phosphate dehydrogenase [NAD(+)] to synthesize sn-glycerol 3-phosphate. Second, the mitochondrial outer membrane enzyme glycerol-3-phosphate acyltransferase esterifies an acyl-group to the sn-1 position of sn-glycerol 3-phosphate to form 1-acyl-sn-glycerol 3-phosphate (lysophosphatidic acid or LPA). Third, the enzyme 1-acyl-sn-glycerol-3-phosphate acyltransferase converts LPA into phosphatidic acid (PA or 1,2-diacyl-sn-glycerol 3-phosphate) by esterifying an acyl-group to the sn-2 position of the glycerol backbone. PA is then transferred to the inner mitochondrial membrane to continue cardiolipin synthesis. Fourth, magnesium-dependent phosphatidate cytidylyltransferase catalyzes the conversion of PA into CDP-diacylglycerol. Fifth, CDP-diacylglycerol--glycerol-3-phosphate 3-phosphatidyltransferase synthesizes phosphatidylglycerophosphate (PGP). Sixth, phosphatidylglycerophosphatase and protein-tyrosine phosphatase dephosphorylates PGP to form phosphatidylglycerol (PG). Last, cardiolipin synthase catalyzes the synthesis of cardiolipin by transferring a phosphatidyl group from a second CDP-diacylglycerol to PG. It requires a divalent metal cation cofactor.

References:
PMID 16678169, PMID 21173190, PMID 22409430, PMID 18238778, PMID 16460752, PMID 24549054, PMID 7772607, PMID 14702039, PMID 17974005